AGORA2 Achromobacter xylosoxidans A8: Reactions with no subsystem
Organism: Achromobacter xylosoxidans A8
26 reactions and 16 genes.

- ADP [cytosol] + 4 proton [periplasm] + hydrogenphosphate [cytosol] -> ATP [cytosol] + Water [cytosol] + 3 proton [cytosol]. ATP synthase (four protons for one ATP), periplasmatic, no gene assigned.
- 2 Ferrocytochrome C + 2 proton + 0.5 O2 -> 2 Ferricytochrome c + Water in the cytosol. cytochrome-c oxidase (2 protons) (EC 1.9.3.1), encoded by ((g.3268.peg.1255)) or ((g.3268.peg.3425)) or ((g.3268.peg.1376)) or ((g.3268.peg.3461)) or ((g.3268.peg.3559)) or ((g.3268.peg.3781)) or ((g.3268.peg.1789)). MetaNetX MNXR68605.
- 2 Ferrocytochrome C [cytosol] + 6 proton [cytosol] + 0.5 O2 [cytosol] -> 2 Ferricytochrome c [cytosol] + Water [cytosol] + 4 proton [periplasm]. cytochrome-c oxidase (H+/e- = 2), periplasmatic, no gene assigned.
- 2 proton [cytosol] + 0.5 O2 [cytosol] + Ubiquinol-8 [cytosol] -> Water [cytosol] + 2 proton [periplasm] + Ubiquinone-8 [cytosol]. cytochrome oxidase bd (ubiquinol-8: 2 protons), periplasmatic, no gene assigned.
- Formate [cytosol] + 3 proton [cytosol] + Ubiquinone-8 [cytosol] -> Carbon dioxide [cytosol] + 2 proton [periplasm] + Ubiquinol-8 [cytosol]. formate dehydrogenase (quinone-8: 2 protons), periplasmatic, no gene assigned.
- 2 Fe2+ + proton + Nicotinamide adenine dinucleotide <-> 2 Fe3+ + Nicotinamide adenine dinucleotide - reduced in the cytosol. Fe2 NAD oxidoreductase, encoded by g.3268.peg.2291 or g.3268.peg.2190. MetaNetX MNXR7459.
- 0.0030965 10-Formyltetrahydrofolate + 0.0030965 2-Demethylmenaquinone 8 + 0.0030965 5-Methyltetrahydrofolate + 0.0030965 acyl carrier protein + 0.025011 Peptidoglycan polymer (n subunits) + 0.0030965 Adenosylcobalamin + 0.42793 L-alanine + 0.0030965 S-Adenosyl-L-methionine + 0.2467 L-arginine + 0.20083 L-asparagine + 0.20083 L-aspartate + 40.1102 ATP + 0.0030965 calcium(2+) + 0.0030965 Chloride + 0.010648 cardiolipin (tetraoctadecanoyl, n-C18:0) + 0.010648 cardiolipin (14-methyl-hexadecanoyl, anteiso-C17) + 0.010648 cardiolipin (15-methyl-hexadecanoyl, iso-C17) + 0.0030965 Coenzyme A + 0.0030965 Co2+ + 0.025011 core oligosaccharide lipid A + 0.084104 CTP + 0.0030965 Cu2+ + 0.076146 L-cysteine + 0.010963 dATP + 0.021073 dCTP + 0.021073 dGTP + DNA replication + 0.02504 dTDP-L-rhamnose + 0.010963 dTTP + 0.0030965 Flavin adenine dinucleotide oxidized + 0.0030965 Fe2+ + 0.0030965 Fe3+ + 0.21909 L-glutamine + 0.21909 L-glutamate + 0.50987 Glycine + 0.0030965 Reduced glutathione + 0.13541 GTP + 35.5403 Water + 0.079264 L-histidine + 0.2418 L-isoleucine + 0.0030965 potassium + 0.02504 KDO(2)-lipid IV(A) with laurate + 0.37539 L-leucine + 0.28544 L-lysine + 0.1278 L-methionine + 0.0030965 magnesium + 0.0030965 Mn2+ + 0.0030965 Menaquinone 8 + 0.0030965 Nicotinamide adenine dinucleotide + 0.0030965 Nicotinamide adenine dinucleotide phosphate + 0.010648 phosphatidylethanolamine (dioctadecanoyl, n-C18:0) + 0.010648 Phosphatidylethanolamine (14-methyl-hexadecanoyl, anteiso-C17) + 0.010648 Phosphatidylethanolamine (15-methyl-hexadecanoyl, iso-C17) + 0.010648 Phosphatidylglycerol (dioctadecanoyl, n-C18:0) + 0.010648 Phosphatidylglycerol (14-methyl-hexadecanoyl, anteiso-C17) + 0.010648 Phosphatidylglycerol (15-methyl-hexadecanoyl, iso-C17) + 0.15452 L-phenylalanine + 0.0030965 Protoheme + 0.18435 L-proline + Protein biosynthesis + 0.0030965 Putrescine + 0.0030965 Pyridoxal 5-phosphate + 0.0030965 Ubiquinone-8 + 0.0030965 Riboflavin + RNA transcription + 0.17946 L-serine + 0.0030965 Siroheme + 0.0030965 sulfate + 0.0030965 Spermidine + 0.0030965 5,6,7,8-Tetrahydrofolate + 0.0030965 Thiamine diphosphate + 0.21107 L-threonine + 0.047202 L-tryptophan + 0.12068 L-tyrosine + 0.025011 Undecaprenyl diphosphate + 0.090832 UTP + 0.35223 L-valine + 0.0030965 Zinc -> 0.025011 Peptidoglycan polymer (n-1 subunits) + 40 ADP + 0.0030965 apoprotein + Produced biomass + 0.0030965 Cobinamide + 0.0030965 5,6-Dimethylbenzimidazole + 40 proton + 39.9969 hydrogenphosphate + 0.48459 Diphosphate in the cytosol. biomass474, no gene assigned.
- proton + Nicotinamide adenine dinucleotide - reduced + Riboflavin -> Nicotinamide adenine dinucleotide + Reduced riboflavin in the cytosol. flavin reductase (NAD) (EC 1.5.1.36, 1.5.1.41), encoded by g.3268.peg.1927. MetaNetX MNXR82867.
- Reduced ferredoxin + Nicotinamide adenine dinucleotide phosphate <-> Oxidized ferredoxin + proton + Nicotinamide adenine dinucleotide phosphate - reduced in the cytosol. ferredoxin oxidoreductase (EC 1.18.1.2), encoded by g.3268.peg.411 or g.3268.peg.2606. MetaNetX MNXR2293.
- Hydrogen [cytosol] + 2 proton [cytosol] + Ubiquinone-8 [cytosol] -> 2 proton [periplasm] + Ubiquinol-8 [cytosol]. hydrogenase (ubiquinone-8: 2 protons), periplasmatic, no gene assigned.
- proton + Nicotinamide adenine dinucleotide - reduced + Ubiquinone-8 -> Nicotinamide adenine dinucleotide + Ubiquinol-8 in the cytosol. NADH dehydrogenase (ubiquinone-8 ) (EC 1.6.5.3), encoded by g.3268.peg.5299. MetaNetX MNXR83430.
- 4.5 proton [cytosol] + Nicotinamide adenine dinucleotide - reduced [cytosol] + Ubiquinone-8 [cytosol] -> 3.5 proton [periplasm] + Nicotinamide adenine dinucleotide [cytosol] + Ubiquinol-8 [cytosol]. NADH dehydrogenase (ubiquinone-8 & 3.5 protons), periplasmatic, no gene assigned.
- 2 proton [cytosol] + Nitrate [cytosol] + Ubiquinol-8 [cytosol] -> Water [cytosol] + 2 proton [periplasm] + Nitrite [cytosol] + Ubiquinone-8 [cytosol]. Nitrate reductase (Ubiquinol-8), periplasmatic, no gene assigned.
- 5 proton + 3 Nicotinamide adenine dinucleotide - reduced + Nitrite -> 2 Water + 3 Nicotinamide adenine dinucleotide + Ammonium in the cytosol. nitrite Reductase (NADH) (EC 1.7.1.15), encoded by (762376.5.peg.3870 and 762376.5.peg.3871) or (762376.5.peg.5135). MetaNetX MNXR83471.
- 5 proton + 3 Nicotinamide adenine dinucleotide phosphate - reduced + Nitrite -> 2 Water + 3 Nicotinamide adenine dinucleotide phosphate + Ammonium in the cytosol. Nitrite reductase (NADP) (EC 1.7.1.4), encoded by (762376.5.peg.3870 and 762376.5.peg.3871) or (762376.5.peg.5135). MetaNetX MNXR83472.
- Nitrate [periplasm] + Ubiquinol-8 [cytosol] -> Water [periplasm] + Nitrite [periplasm] + Ubiquinone-8 [cytosol]. Respiratory nitrate reductase, periplasmic (Ubiquinol), periplasmatic, no gene assigned.
- 2 proton [periplasm] + Menaquinol 8 [cytosol] + 2 Nitrite [periplasm] -> 2 Water [periplasm] + Menaquinone 8 [cytosol] + 2 Nitric oxide [periplasm]. NO-forming nitrite reductase, copper containing (Menaquinol), periplasmatic, no gene assigned.
- proton + Menaquinone 8 + Nicotinamide adenine dinucleotide - reduced -> Menaquinol 8 + Nicotinamide adenine dinucleotide in the cytosol. NADH dehydrogenase (menaquinone-8 & 0 protons) (EC 1.6.5.3), encoded by g.3268.peg.5299. MetaNetX MNXR83428.
- 4 proton [cytosol] + Menaquinol 8 [cytosol] + 0.5 O2 [cytosol] -> Water [cytosol] + 4 proton [periplasm] + Menaquinone 8 [cytosol]. Cytochrome oxidase, proton pump (Menaquinol), periplasmatic, no gene assigned.
- 2 proton [cytosol] + Menaquinol 8 [cytosol] + 0.5 O2 [cytosol] -> Water [cytosol] + 2 proton [periplasm] + Menaquinone 8 [cytosol]. cytochrome oxidase bd (menaquinol-8: 2 protons), periplasmatic, no gene assigned.
- 2 proton [cytosol] + Menaquinol 8 [cytosol] + Nitrate [cytosol] -> Water [cytosol] + 2 proton [periplasm] + Menaquinone 8 [cytosol] + Nitrite [cytosol]. Nitrate reductase (Menaquinol-8), periplasmatic, no gene assigned.
- Menaquinol 8 [cytosol] + Nitrate [periplasm] -> Water [periplasm] + Menaquinone 8 [cytosol] + Nitrite [periplasm]. Respiratory nitrate reductase, periplasmic (Menaquinol), periplasmatic, no gene assigned.
- 2 proton [periplasm] + 2 Nitrite [periplasm] + Ubiquinol-8 [cytosol] -> 2 Water [periplasm] + 2 Nitric oxide [periplasm] + Ubiquinone-8 [cytosol]. NO-forming nitrite reductase, copper containing (Ubiquinol), periplasmatic, no gene assigned.
- Menaquinol 8 [cytosol] + Tetrathionate [periplasm] -> 2 proton [cytosol] + Menaquinone 8 [cytosol] + 2 thiosulfate(2-) [periplasm]. Tetrathionate reductase (Menaquinol), periplasmatic, no gene assigned.
- 2-Demethylmenaquinone 8 + proton + Nicotinamide adenine dinucleotide - reduced -> 2-Demethylmenaquinol 8 + Nicotinamide adenine dinucleotide in the cytosol. NADH dehydrogenase (demethylmenaquinone-8 & 0 protons) (EC 1.6.5.3), encoded by g.3268.peg.5299. MetaNetX MNXR26765.
- 2-Demethylmenaquinol 8 [cytosol] + Tetrathionate [periplasm] -> 2-Demethylmenaquinone 8 [cytosol] + 2 proton [cytosol] + 2 thiosulfate(2-) [periplasm]. Tetrathionate reductase (2-demethylmenaquinone), periplasmatic, no gene assigned.